Andres (Talon-Jost/SynCom): L-lysine biosynthesis III
Organism: an organism or community that the file does not name
6 reactions and 5 genes.

1. meso-2,6-diaminoheptanedioate carboxy-lyase (L-lysine-forming), EC 4.1.1.20
   H+ + meso-2,6-Diaminopimelate => CO2 + L-Lysine  (cytosol)
   Genes: gnl_DSMZ_unitig_0_quiver_consensus_6784144_6785388

2. ATP:L-aspartate 4-phosphotransferase, EC 2.7.2.4
   ATP + L-Aspartate <=> ADP + 4-Phospho-L-aspartate  (cytosol)
   Genes: gnl_DSMZ_unitig_0_quiver_consensus_5168887_5167688

3. L-Aspartate-4-semialdehyde:NADP+ oxidoreductase (phosphorylating), EC 1.2.1.11
   Phosphate + NADP + L-Aspartate4-semialdehyde <=> H+ + NADPH + 4-Phospho-L-aspartate  (cytosol)
   Genes: gnl_DSMZ_unitig_0_quiver_consensus_2211777_2212865

4. L-Aspartate-4-semialdehyde hydro-lyase (adding pyruvate and cyclizing), EC 4.3.3.7, 4.2.1.52
   Pyruvate + L-Aspartate4-semialdehyde => H2O + H+ + (2S,4S)-4-Hydroxy-2,3,4,5-tetrahydrodipicolinate  (cytosol)
   Genes: gnl_DSMZ_unitig_0_quiver_consensus_1643336_1644205

5. 2,3,4,5-Tetrahydrodipicolinate:NAD+ oxidoreductase, EC 1.17.1.8, 1.3.1.26
   H+ + NADH + (2S,4S)-4-Hydroxy-2,3,4,5-tetrahydrodipicolinate => H2O + NAD + tetrahydrodipicolinate  (cytosol)
   Genes: gnl_DSMZ_unitig_0_quiver_consensus_926759_927562

6. 2,3,4,5-Tetrahydrodipicolinate:NADP+ oxidoreductase, EC 1.17.1.8, 1.3.1.26
   H+ + NADPH + (2S,4S)-4-Hydroxy-2,3,4,5-tetrahydrodipicolinate => H2O + NADP + tetrahydrodipicolinate  (cytosol)
   Genes: gnl_DSMZ_unitig_0_quiver_consensus_926759_927562

Genes: gnl_DSMZ_unitig_0_quiver_consensus_6784144_6785388, gnl_DSMZ_unitig_0_quiver_consensus_5168887_5167688, gnl_DSMZ_unitig_0_quiver_consensus_2211777_2212865, gnl_DSMZ_unitig_0_quiver_consensus_1643336_1644205, gnl_DSMZ_unitig_0_quiver_consensus_926759_927562